Phycisphaera-mikurensis (paromita98/RECONSTRUCTION-OF-GENOME-SCALE-METABOLIC-MODEL): L-ornithine biosynthesis II
Organism: Phycisphaera mikurensis
5 reactions and 2 genes.

1. L-Ornithine:2-oxo-acid aminotransferase (rxn00467_c0), EC 2.6.1.13
   2-Oxoglutarate + Ornithine ⇌ L-Glutamate + L-Glutamate5-semialdehyde  (cytosol)
   KEGG R00667; MetaNetX MNXR102220

2. ATP:L-glutamate 5-phosphotransferase (rxn00179_c0), EC 2.7.2.11
   ATP + L-Glutamate ⇌ ADP + L-Glutamyl 5-phosphate  (cytosol)
   Genes: NC_017080_1_1759223_1758114
   KEGG R00239; MetaNetX MNXR100277

3. L-glutamate-5-semialdehyde:NADP+ 5-oxidoreductase (phosphorylating) (rxn02373_c0), EC 1.2.1.41
   H+ + NADPH + L-Glutamyl 5-phosphate → Phosphate + NADP + L-Glutamate5-semialdehyde  (cytosol)
   Genes: NC_017080_1_2182685_2183812
   KEGG R03313; MetaNetX MNXR99896

4. L-ornithine:2-oxoglutarate aminotransferase (rxn00468_c0), EC 2.6.1.13
   2-Oxoglutarate + Ornithine → H+ + H2O + L-Glutamate + 3,4-Dihydro-2H-Pyrrole-2-carboxylate  (cytosol)
   KEGG R00668; MetaNetX MNXR106635

5. (S)-4-Amino-5-oxopentanoate:NADP+ 5-oxidoreductase (rxn02990_c0), EC 1.2.1.41
   NADPH + L-Glutamyl 1-phosphate → Phosphate + NADP + L-Glutamate1-semialdehyde  (cytosol)
   Genes: NC_017080_1_2182685_2183812

Genes: NC_017080_1_1759223_1758114, NC_017080_1_2182685_2183812